Flagellar assembly - Neisseria gonorrhoeae FA 1090
KEGG pathway ngo02040
Organism: Neisseria gonorrhoeae FA 1090 (Prokaryotes > Bacteria > Betaproteobacteria > Neisseria)
Projected from a reference pathway through KEGG orthologs, so not all of it need apply to this organism.
Class: Cellular Processes > Cell motility

[Genes]
* NGO_0372: amino acid ABC transporter substrate-binding protein [K02424]
* NGO_0999: RNA polymerase sigma factor RpoD [K03086]
* NGO_09380: RNA polymerase sigma factor [K03092]
